Pathway: Degradation of aromatic compounds - Streptantibioticus cattleyicolor NRRL 8057 = DSM 46488
KEGG pathway sct01220
Organism: Streptantibioticus cattleyicolor NRRL 8057 = DSM 46488 (Prokaryotes > Bacteria > Actinomycetota > Streptantibioticus)
The steps and any description are KEGG's general ones. This genome's genes are matched to them by orthology.
Class: Pathway map

Microorganisms are known to be capable of degrading diverse chemical substances including man-made chemicals in the environment that are mostly aromatic compounds. This diagram illustrates combination patterns of reaction modules for biodegradation of aromatic compounds, consisting of three main types of ring dihydroxylation modules, followed by meta- or ortho-cleavage modules, together with an optional preprocessing module for converting methyl group to carboxyl group on the aromatic ring.

## Reactions
2-Hydroxymuconate <=> gamma-Oxalocrotonate (R03966, EC 5.3.2.6). Catalysed by 4-oxalocrotonate tautomerase: SCAT_0885.
2-Hydroxy-5-methyl-cis,cis-muconate <=> 2-Oxo-5-methyl-cis-muconate (R05389, EC 5.3.2.6). Catalysed by 4-oxalocrotonate tautomerase: SCAT_0885.
trans-Cinnamate => cis-3-(3-Carboxyethenyl)-3,5-cyclohexadiene-1,2-diol. trans-Cinnamate + Oxygen + NADH + H+ <=> cis-3-(3-Carboxyethenyl)-3,5-cyclohexadiene-1,2-diol + NAD+ (R06783, EC 1.14.12.19). Catalysed by 3-phenylpropionate/trans-cinnamate dioxygenase ferredoxin reductase component: fprE (SCAT_1228), SCAT_1535; 3-phenylpropionate/trans-cinnamate dioxygenase ferredoxin component: hcaC (SCAT_1085).
trans-3-Hydroxycinnamate => trans-2,3-Dihydroxycinnamate. trans-3-Hydroxycinnamate + Oxygen + NADH + H+ <=> trans-2,3-Dihydroxycinnamate + H2O + NAD+ (R06787, EC 1.14.13.127). Catalysed by 3-(3-hydroxy-phenyl)propionate hydroxylase: SCAT_5484, SCAT_5493.
4-Methylbenzyl alcohol => p-Tolualdehyde. 4-Methylbenzyl alcohol + NAD+ <=> p-Tolualdehyde + NADH + H+ (R05282, EC 1.1.1.90). Catalysed by aryl-alcohol dehydrogenase: xylB (SCAT_p0074), xylB (SCAT_p1472).
2-Methylbenzyl alcohol => 2-Methylbenzaldehyde. 2-Methylbenzyl alcohol + NAD+ <=> 2-Methylbenzaldehyde + NADH + H+ (R05348, EC 1.1.1.90). Catalysed by aryl-alcohol dehydrogenase: xylB.
3-Methylbenzyl alcohol => 3-Methylbenzaldehyde. 3-Methylbenzyl alcohol + NAD+ <=> 3-Methylbenzaldehyde + NADH + H+ (R05347, EC 1.1.1.90). Catalysed by aryl-alcohol dehydrogenase: xylB.
5-Carboxymethyl-2-hydroxymuconate <=> 5-Carboxy-2-oxohept-3-enedioate (R04379, EC 5.3.3.10). Catalysed by 5-carboxymethyl-2-hydroxymuconate isomerase: SCAT_p0515, SCAT_p0542.
2-Oxo-2,3-dihydrofuran-5-acetate => 3-Oxoadipate. 2-Oxo-2,3-dihydrofuran-5-acetate + H2O <=> 3-Oxoadipate (R02991, EC 3.1.1.24). Catalysed by 3-oxoadipate enol-lactonase: SCAT_5278; 3-oxoadipate enol-lactonase / 4-carboxymuconolactone decarboxylase: SCAT_4828.
Benzyl alcohol => Benzaldehyde. Benzyl alcohol + NAD+ <=> Benzaldehyde + NADH + H+ (R01763, EC 1.1.1.90). Catalysed by aryl-alcohol dehydrogenase: xylB.
2-Carboxy-2,5-dihydro-5-oxofuran-2-acetate => 2-Oxo-2,3-dihydrofuran-5-acetate. 2-Carboxy-2,5-dihydro-5-oxofuran-2-acetate <=> 2-Oxo-2,3-dihydrofuran-5-acetate + CO2 (R03470, EC 4.1.1.44). Catalysed by 4-carboxymuconolactone decarboxylase: SCAT_p0918; 3-oxoadipate enol-lactonase / 4-carboxymuconolactone decarboxylase: SCAT_4828.
Phenol => 4-Hydroxybenzoate. 4-Hydroxybenzoate <=> Phenol + CO2 (R01238, EC 4.1.1.61). Catalysed by flavin prenyltransferase: SCAT_3451.
epsilon-Caprolactone => 6-Hydroxyhexanoic acid. epsilon-Caprolactone + H2O <=> 6-Hydroxyhexanoic acid (R03751, EC 3.1.1.83). Catalysed by epsilon-lactone hydrolase: SCAT_p1569.
Adipate semialdehyde => Adipate. Adipate semialdehyde + NADP+ + H2O <=> Adipate + NADPH + H+ (R05099, EC 1.2.1.4). Catalysed by NADP-dependent aldehyde dehydrogenase: aldH (SCAT_1069).
(4R,7R)-4-Isopropenyl-7-methyl-2-oxo-oxepanone => (3R)-6-Hydroxy-3-isopropenyl-heptanoate. (4R,7R)-4-Isopropenyl-7-methyl-2-oxo-oxepanone + H2O <=> (3R)-6-Hydroxy-3-isopropenyl-heptanoate (R06390, EC 3.1.1.83). Catalysed by epsilon-lactone hydrolase: SCAT_p1569.
3-(3-Hydroxyphenyl)propanoic acid => 3-(2,3-Dihydroxyphenyl)propanoate. 3-(3-Hydroxyphenyl)propanoic acid + Oxygen + NADH + H+ <=> 3-(2,3-Dihydroxyphenyl)propanoate + H2O + NAD+ (R06786, EC 1.14.13.127). Catalysed by 3-(3-hydroxy-phenyl)propionate hydroxylase: SCAT_5484, SCAT_5493.
Phenylpropanoate => cis-3-(Carboxy-ethyl)-3,5-cyclo-hexadiene-1,2-diol. Phenylpropanoate + Oxygen + NADH + H+ <=> cis-3-(Carboxy-ethyl)-3,5-cyclo-hexadiene-1,2-diol + NAD+ (R06782, EC 1.14.12.19). Catalysed by 3-phenylpropionate/trans-cinnamate dioxygenase ferredoxin reductase component: fprE, SCAT_1535; 3-phenylpropionate/trans-cinnamate dioxygenase ferredoxin component: hcaC.
1-Hydroxymethylnaphthalene => 1-Naphthaldehyde. 1-Hydroxymethylnaphthalene + NAD+ <=> 1-Naphthaldehyde + NADH + H+ (R06917, EC 1.1.1.1). Catalysed by S-(hydroxymethyl)glutathione dehydrogenase / alcohol dehydrogenase: SCAT_0915, SCAT_1392; alcohol dehydrogenase, propanol-preferring: SCAT_5529.
(2-Naphthyl)methanol => 2-Naphthaldehyde. (2-Naphthyl)methanol + NAD+ <=> 2-Naphthaldehyde + NADH + H+ (R06927, EC 1.1.1.1). Catalysed by S-(hydroxymethyl)glutathione dehydrogenase / alcohol dehydrogenase: SCAT_0915, SCAT_1392; alcohol dehydrogenase, propanol-preferring: SCAT_5529.
